Pathway: Riboflavin metabolism - Mycoplasmoides gallisepticum F
KEGG pathway mgf00740
Organism: Mycoplasmoides gallisepticum F (Prokaryotes > Bacteria > Mycoplasmatota > Mycoplasmoides)
Genes are placed on KEGG's reference pathway by orthology. The organism may not use every step.
Class: Metabolism > Metabolism of cofactors and vitamins

## Reactions
5-Amino-6-(5'-phospho-D-ribitylamino)uracil => 5-Amino-6-(1-D-ribitylamino)uracil. 5-Amino-6-(5'-phospho-D-ribitylamino)uracil + H2O <=> 5-Amino-6-(1-D-ribitylamino)uracil + Orthophosphate (R07280, EC 3.1.3.104). Catalysed by 5-amino-6-(5-phospho-D-ribitylamino)uracil phosphatase: MGF_1879, MGF_2020.
